One subsystem of Path2Models BMID000000140530, a genome-scale metabolic model of Bacillus licheniformis (strain DSM 13 / ATCC 14580): 24 reactions and 27 genes.
The model assigns no subsystems; reactions are grouped by the KEGG pathway of their KEGG reaction, so a group may be only a fragment of its pathway. Arrows are two-way because the pipeline did not curate directions.

reaction | equation | compartment | EC | gene rule | PMID
10-Formyltetrahydrofolate:L-methionyl-tRNA N-formyltransferase | (6S)-5,6,7,8-tetrahydrofolate + N-formylmethionyl-tRNA(fMet) ⇌ 10-formyltetrahydrofolate(2-) + Met-tRNA(Met) | intracellular | 2.1.2.9 | BL02298 | -
L-Methionine:tRNAMet ligase (AMP-forming) | H(+) + diphosphate(3-) + AMP + Met-tRNA(Met) ⇌ ATP + L-methionine zwitterion + tRNA(Met) | intracellular | 6.1.1.10 | BL00533 | -
L-Cysteine:tRNA(Cys) ligase (AMP-forming) | H(+) + ATP + L-cysteine zwitterion + tRNA(Cys) ⇌ diphosphate(3-) + AMP + L-cysteinyl-tRNA(Cys) | intracellular | 6.1.1.16 | BL03269 | -
L-Isoleucine:tRNA(Ile) ligase (AMP-forming) | H(+) + diphosphate(3-) + AMP + L-isoleucyl-tRNA(Ile) ⇌ L-isoleucine zwitterion + ATP + tRNA(Ile) | intracellular | 6.1.1.5 | BL02267 | -
L-Asparagine:tRNA(Asn) ligase (AMP-forming) | H(+) + diphosphate(3-) + AMP + Asn-tRNA(Asn) ⇌ L-asparagine zwitterion + ATP + tRNA(Asn) | intracellular | 6.1.1.22 | BL02745 | -
L-Histidine:tRNA(His) ligase (AMP-forming) | H(+) + diphosphate(3-) + AMP + L-histidyl-tRNA(His) ⇌ L-histidine zwitterion + ATP + tRNA(His) | intracellular | 6.1.1.21 | BL01122 | -
L-Phenylalanine:tRNA(Ala) ligase (AMP-forming) | H(+) + diphosphate(3-) + AMP + L-phenylalanyl-tRNA(Phe) ⇌ ATP + tRNA(Phe) + L-phenylalanine | intracellular | 6.1.1.20 | BL00339 or BL00340 | -
L-Arginine:tRNA(Arg) ligase (AMP-forming) | 2 H(+) + diphosphate(3-) + AMP + Arg-tRNA(Arg) ⇌ ATP + L-argininium(1+) + tRNA(Arg) | intracellular | 6.1.1.19 | BL03923 | -
glycine:tRNA(Gly) ligase (AMP-forming) | H(+) + diphosphate(3-) + AMP + glycyl-tRNA(Gly) ⇌ glycine + ATP + tRNA(Gly) | intracellular | 6.1.1.14 | BL03676 or BL03677 | -
L-Aspartate:tRNA(Asp) ligase (AMP-forming) | ATP + L-aspartate(1-) + tRNA(Asp) ⇌ diphosphate(3-) + AMP + L-aspartyl-tRNA(Asn) | intracellular | 6.1.1.12, 6.1.1.23 | BL05288 | -
Asp-tRNA(Asn):L-glutamine amido-ligase (ADP-forming) | H2O + ATP + L-glutamine zwitterion + L-aspartyl-tRNA(Asn) ⇌ 2 H(+) + ADP + L-glutamate + Asn-tRNA(Asn) + phosphate | intracellular | 6.3.5.6 | BL00600 or BL00601 or BL00602 | -
Glu-tRNA(Gln):L-glutamine amido-ligase(ADP-forming) | H2O + ATP + L-glutamine zwitterion + L-glutamyl-tRNA(Glu) ⇌ 2 H(+) + ADP + L-glutamate + Gln-tRNA(Gln) + phosphate | intracellular | 6.3.5.7 | BL00600 or BL00601 or BL00602 | -
L-Glutamate:tRNA(Gln) ligase (AMP-forming) | H(+) + ATP + tRNA(Gln) + L-glutamate ⇌ diphosphate(3-) + AMP + L-glutamyl-tRNA(Glu) | intracellular | 6.1.1.24 | BL03267 | -
L-glutamate:tRNA(Glu) ligase (AMP-forming) | ATP + L-glutamate + tRNA(Glu) ⇌ diphosphate(3-) + AMP + L-glutamyl-tRNA(Glu) | intracellular | 6.1.1.17, 6.1.1.24 | BL03267 | -
L-Serine:tRNA(Ser) ligase (AMP-forming) | H(+) + diphosphate(3-) + AMP + L-seryl-tRNA(Ser) ⇌ ATP + L-serine + tRNA(Ser) | intracellular | 6.1.1.11 | BL02355 | -
L-serine:tRNASec ligase (AMP-forming) | H(+) + ATP + L-serine + tRNA(Sec) ⇌ diphosphate(3-) + AMP + L-seryl-tRNA(Sec) | intracellular | 6.1.1.11 | BL02355 | -
L-Valine:tRNAVal ligase (AMP-forming) | H(+) + diphosphate(3-) + AMP + L-valyl-tRNA(Val) ⇌ L-valine zwitterion + ATP + tRNA(Val) | intracellular | 6.1.1.9 | BL00631 | -
L-Alanine:tRNA(Ala) ligase (AMP-forming) | H(+) + diphosphate(3-) + AMP + Ala-tRNA(Ala) ⇌ ATP + L-alanine zwitterion + tRNA(Ala) | intracellular | 6.1.1.7 | BL02033 | -
L-Lysine:tRNALys ligase (AMP-forming) | H(+) + ATP + L-lysinium(1+) + MNXM95609 ⇌ diphosphate(3-) + AMP + L-lysyl-tRNA(Lys) | intracellular | 6.1.1.6 | BL03312 | -
L-Leucine:tRNA(Leu) ligase (AMP-forming) | H(+) + diphosphate(3-) + AMP + Leu-tRNA(Leu) ⇌ L-leucine zwitterion + ATP + tRNA(Leu) | intracellular | 6.1.1.4 | BL00016 | -
L-Threonine:tRNA(Thr) ligase (AMP-forming) | H(+) + diphosphate(3-) + AMP + L-threonyl-tRNA(Thr) ⇌ L-threonine zwitterion + ATP + tRNA(Thr) | intracellular | 6.1.1.3 | BL00136 or BL00382 | -
L-Tryptophan -tRNA(Trp) ligase (AMP-forming) | H(+) + diphosphate(3-) + AMP + L-tryptophyl-tRNA(Trp) ⇌ ATP + tRNA(Trp) + L-tryptophan zwitterion | intracellular | 6.1.1.2 | BL03339 | -
L-Tyrosine:tRNA(Tyr) ligase (AMP-forming) | H(+) + diphosphate(3-) + AMP + L-tyrosyl-tRNA(Tyr) ⇌ ATP + L-tyrosine zwitterion + tRNA(Tyr) | intracellular | 6.1.1.1 | BL00439 or BL00484 | -
L-proline:tRNA(Pro) ligase (AMP-forming) | H(+) + diphosphate(3-) + AMP + L-prolyl-tRNA(Pro) ⇌ L-proline + ATP + tRNA(Pro) | intracellular | 6.1.1.15 | BL01235 | -

Subsystem: Aminoacyl-tRNA biosynthesis